Valine, leucine, and isoleucine metabolism in Escherichia coli EC4421
Subsystem of AGORA2 Escherichia coli EC4421, a genome-scale metabolic model of Escherichia coli EC4421, version 2.01. It holds 32 reactions and 35 genes.

1. acyl-CoA dehydrogenase (Isobutiryl-CoA), EC 1.3.8.1
   2 isobutyryl-CoA(4-) + O2 -> 2 2-Methylprop-2-enoyl-CoA + 2 Water  (cytosol)
   Genes: ECEC4421_RS23645

2. (2S)-alpha-Leucine 2,3-aminomutase
   L-leucine <-> (3R)-beta-Leucine  (cytosol)
   Genes: ECEC4421_RS10990

3. dihydroxy-acid dehydratase (2,3-dihydroxy-3-methylbutanoate), EC 4.2.1.9
   (R)-2,3-Dihydroxy-3-methylbutanoate -> 3-methyl-2-oxobutanoate + Water  (cytosol)
   Genes: 1005527.3.4482.peg

4. 3-methyl-2-oxobutanoate synthase, EC 2.3.3.13, 4.1.3.12
   3-Carboxy-3-hydroxy-4-methylpentanoate + Coenzyme A + proton <-> 3-methyl-2-oxobutanoate + Acetyl-CoA + Water  (cytosol)
   Genes: 1005527.3.54.peg

5. Valine Transaminase, EC 2.6.1.42, 2.6.1.6
   2-Oxoglutarate + L-valine <-> 3-methyl-2-oxobutanoate + L-glutamate  (cytosol)
   Genes: 1005527.3.4481_18.peg

6. Valine-pyruvate aminotransferase, reversible, EC 2.6.1.66
   Pyruvate + L-valine <-> 3-methyl-2-oxobutanoate + L-alanine  (cytosol)
   Genes: 1005527.3.4244.peg

7. Isoleucine Transaminase, EC 2.6.1.42
   2-Oxoglutarate + L-isoleucine <-> 3-methyl-2-oxopentanoate + L-glutamate  (cytosol)
   Genes: 1005527.3.4481_18.peg

8. 2-oxoisovalerate dehydrogenase (acylating; 3-methyl-2-oxopentanoate), EC 1.2.1.25
   3-methyl-2-oxopentanoate + Coenzyme A + Nicotinamide adenine dinucleotide -> 2-methylbutanoyl-CoA(4-) + Carbon dioxide + Nicotinamide adenine dinucleotide - reduced  (cytosol)

9. (S)-2-methylbutanoyl-CoA:oxygen 2,3-oxidoreductase, EC 1.3.8.1
   2 2-methylbutanoyl-CoA(4-) + O2 -> 2 2-methylcrotonoyl-CoA(4-) + 2 Water  (cytosol)
   Genes: ECEC4421_RS23645

10. Leucine Transaminase, EC 2.6.1.42, 2.6.1.6, 2.6.1.67
   2-Oxoglutarate + L-leucine <-> 4-methyl-2-oxopentanoate + L-glutamate  (cytosol)
   Genes: 1005527.3.4481_18.peg

11. 2-oxoisovalerate dehydrogenase (acylating; 4-methyl-2-oxopentaoate), EC 1.2.1.25
   4-methyl-2-oxopentanoate + Coenzyme A + Nicotinamide adenine dinucleotide <-> Carbon dioxide + Isovaleryl-CoA + Nicotinamide adenine dinucleotide - reduced  (cytosol)

12. 3 hydroxyisobutyrate dehydrogenase, EC 1.1.1.31
   3-hydroxy-2-methylpropanoate + Nicotinamide adenine dinucleotide -> 2-methyl-3-oxopropanoate + proton + Nicotinamide adenine dinucleotide - reduced  (cytosol)
   Genes: ECEC4421_RS10640 or ECEC4421_RS03215

13. (2R,3S)-3-methylmalate:NAD+ oxidoreductase
   D-erythro-3-Methylmalate + Nicotinamide adenine dinucleotide -> 2-Oxobutanoate + Carbon dioxide + Nicotinamide adenine dinucleotide - reduced  (cytosol)
   Genes: 1005527.3.53.peg

14. (S)-2-Aceto-2-hydroxybutanoate pyruvate-lyase (carboxylating), EC 2.2.1.6
   2-Oxobutanoate + Hydroxy ethyl Thiamin diphosphate <-> (S)-2-Aceto-2-hydroxybutanoate + Thiamine diphosphate  (cytosol)
   Genes: 1005527.3.4391_7.peg or 1005527.3.4392_6.peg or 1005527.3.4479_6.peg or 1005527.3.4480_7.peg or 1005527.3.58_6.peg or 1005527.3.59_7.peg

15. (S)-2-Aceto-2-hydroxybutanoate isomerase, EC 1.1.1.86, 5.4.99.3
   (S)-2-Aceto-2-hydroxybutanoate <-> (R)-3-Hydroxy-3-methyl-2-oxopentanoate  (cytosol)
   Genes: (WP_001301798.1 or ECEC4421_RS03580) or (ECEC4421_RS03580 or WP_001301798.1)

16. (R)-2,3-Dihydroxy-3-methylpentanoate:NADP+ oxidoreductase, EC 1.1.1.86
   (R)-2,3-Dihydroxy-3-methylpentanoate + Nicotinamide adenine dinucleotide phosphate <-> (R)-3-Hydroxy-3-methyl-2-oxopentanoate + proton + Nicotinamide adenine dinucleotide phosphate - reduced  (cytosol)
   Genes: (WP_001301798.1 or ECEC4421_RS03580) or (ECEC4421_RS03580 or WP_001301798.1)

17. ketol-acid reductoisomerase (2-Acetolactate), EC 1.1.1.86
   (S)-2-Aceto-2-hydroxybutanoate + proton + Nicotinamide adenine dinucleotide phosphate - reduced <-> (R)-2,3-Dihydroxy-3-methylpentanoate + Nicotinamide adenine dinucleotide phosphate  (cytosol)
   Genes: 1005527.3.4485.peg

18. Dihydroxy-acid dehydratase (2,3-dihydroxy-3-methylpentanoate), EC 4.2.1.9
   (R)-2,3-Dihydroxy-3-methylpentanoate -> 3-methyl-2-oxopentanoate + Water  (cytosol)
   Genes: 1005527.3.4482.peg

19. pyruvatethiamin diphosphate acetaldehydetransferase, EC 2.2.1.6
   proton + Pyruvate + Thiamine diphosphate -> Carbon dioxide + Hydroxy ethyl Thiamin diphosphate  (cytosol)
   Genes: ((ECEC4421_RS04045 or ECEC4421_RS24485 or ECEC4421_RS03610) and (ECEC4421_RS04050 or ECEC4421_RS24480 or ECEC4421_RS03605 or WP_001301948.1)) or (ECEC4421_RS24315 or WP_000003820.1) or (WP_000751612.1 or WP_000168421.1)

20. 2-Acetolactate pyruvate-lyase (carboxylating), EC 2.2.1.6
   (S)-2-Acetolactate + Thiamine diphosphate <-> Hydroxy ethyl Thiamin diphosphate + Pyruvate  (cytosol)
   Genes: 1005527.3.4391_7.peg or 1005527.3.4392_6.peg or 1005527.3.4479_6.peg or 1005527.3.4480_7.peg or 1005527.3.58_6.peg or 1005527.3.59_7.peg

21. acetolactate synthase, EC 2.2.1.6
   proton + 2 Pyruvate -> (S)-2-Acetolactate + Carbon dioxide  (cytosol)
   Genes: WP_000168421.1 or WP_000751612.1

22. (S)-2-Acetolactate isomerase, EC 5.4.99.3, 1.1.1.86
   (S)-2-Acetolactate <-> 2-Oxo-3-hydroxyisovalerate  (cytosol)
   Genes: 1005527.3.4485.peg

23. ketol-acid reductoisomerase (2,3-dihydroxy-3-methylbutanoate), EC 1.1.1.86
   (R)-2,3-Dihydroxy-3-methylbutanoate + Nicotinamide adenine dinucleotide phosphate <-> 2-Oxo-3-hydroxyisovalerate + proton + Nicotinamide adenine dinucleotide phosphate - reduced  (cytosol)
   Genes: 1005527.3.4485.peg

24. ketol-acid reductoisomerase (2,3-dihydroxy-3-methylbutanoate), EC 1.1.1.86
   (R)-2,3-Dihydroxy-3-methylbutanoate + Nicotinamide adenine dinucleotide phosphate <-> (S)-2-Acetolactate + proton + Nicotinamide adenine dinucleotide phosphate - reduced  (cytosol)
   Genes: 1005527.3.4485.peg

25. Lipoamide synthase, EC 1.2.4.1
   S-Acetyldihydrolipoamide + Thiamine diphosphate -> Hydroxy ethyl Thiamin diphosphate + lipoamide  (cytosol)
   Genes: WP_000003820.1 or ECEC4421_RS24315

26. 3-isopropylmalate dehydrogenase (EC 1.1.1.85)
   3-Carboxy-2-hydroxy-4-methylpentanoate + Nicotinamide adenine dinucleotide <-> 3-Carboxy-4-methyl-2-oxopentanoate + proton + Nicotinamide adenine dinucleotide - reduced  (cytosol)
   Genes: 1005527.3.53.peg

27. 2-Oxo-4-methyl-3-carboxypentanoate decarboxylation, EC 1.1.1.85
   3-Carboxy-4-methyl-2-oxopentanoate + proton -> 4-methyl-2-oxopentanoate + Carbon dioxide  (cytosol)

28. 3-isopropylmalate dehydratase, EC 4.2.1.33
   3-Carboxy-2-hydroxy-4-methylpentanoate <-> 2-Isopropylmaleate + Water  (cytosol)
   Genes: 1005527.3.51_16.peg or 1005527.3.52_15.peg

29. 2-isopropylmalate hydratase, EC 4.2.1.33
   2-Isopropylmaleate + Water <-> 3-Carboxy-3-hydroxy-4-methylpentanoate  (cytosol)
   Genes: 1005527.3.51_16.peg or 1005527.3.52_15.peg

30. 2-Methylacetyl-CoA thiolase, EC 2.3.1.16
   2-methylacetoacetyl-CoA(4-) + Coenzyme A -> Acetyl-CoA + Propanoyl-CoA  (cytosol)
   Genes: ECEC4421_RS03220 or ECEC4421_RS10635

31. Methylmalonyl Coenzyme A Decarboxylase, EC 4.1.1.9
   proton + (S)-methylmalonyl-CoA(5-) -> Carbon dioxide + Propanoyl-CoA  (cytosol)
   Genes: ECEC4421_RS07945 or WP_000122080.1

32. (2R,3S)-2-methylmalyl-CoA hydro-lyase (2-methylfumaryl-CoA-forming)
   L-erythro-3-Methylmalyl-CoA <-> Water + proton + Mesaconyl-CoA  (cytosol)
   Genes: ECEC4421_RS10640 or ECEC4421_RS03215